dTDP-D-beta-fucofuranose biosynthesis in Lancefieldella rimae ATCC 49626
Subsystem of Generated by homology with MetaCyc database (JunGeng/Microbiota-D3), a genome-scale metabolic model of Lancefieldella rimae ATCC 49626. It holds 3 reactions and 3 genes.

- alpha-D-glucopyranose 1-phosphate + H+ + dTTP => dTDP-alpha-D-glucose + diphosphate in the system. glucose-1-phosphate thymidylyltransferase;dTDP-glucose pyrophosphorylase (EC 2.7.7.24), encoded by rfbA [WP_003148808.1]. Rhea 15228; KEGG R02328.
- dTDP-alpha-D-glucose => dTDP-4-dehydro-6-deoxy-alpha-D-glucopyranose + H2O in the system. dTDP-glucose 4,6-dehydratase;dTDP-D-glucose 4,6-dehydratase;dTDP-glucose-4,6-dehydratase (EC 4.2.1.46), encoded by rfbB [WP_003148235.1]. Rhea 17221; KEGG R06513.
- dTDP-alpha-D-fucopyranose <=> dTDP-D-beta-fucofuranose in the system. dTDP-fucopyranose mutase (EC 5.4.99.59), encoded by glf [WP_040324436.1]. PMID 19019146. Rhea 36818; KEGG R10536.